One subsystem of AGORA2 Escherichia coli M605, a genome-scale metabolic model of Escherichia coli M605, version 2.01: 3 reactions and 7 genes.

1. 3-Sulfoalanine Carboxy-Lyase, EC 4.1.1.15, 4.1.1.29
   L-cysteate(1-) + proton → Carbon dioxide + Taurine  (cytosol)
   Genes: WP_000978612.1 or WP_001295380.1
   Rhea 25224; KEGG R01682; MetaNetX MNXR101032

2. L-arginine:taurine amidinotransferase
   L-arginine + Taurine ⇌ Ornithine + Taurocyamine  (cytosol)
   Genes: ECIG_RS11860 or ECIG_RS03960 or ECIG_RS20960 or ECIG_RS25220

3. Hypotaurine:NAD+ Oxidoreductase
   Water + Hypotaurine + Nicotinamide adenine dinucleotide ⇌ proton + Nicotinamide adenine dinucleotide - reduced + Taurine  (cytosol)
   Genes: WP_000160795.1
   MetaNetX MNXR105333

Genes: WP_000978612.1, WP_001295380.1, ECIG_RS11860, ECIG_RS03960, ECIG_RS20960, ECIG_RS25220, WP_000160795.1

Subsystem: Taurine and hypotaurine metabolism